A KEGG organism pathway
Organism: Mycolicibacterium smegmatis INHR1 (Prokaryotes > Bacteria > Actinomycetota > Mycolicibacterium)
Genes are placed on KEGG's reference pathway by orthology. The organism may not use every step.

[Reactions]
2-Amino-3-carboxymuconate semialdehyde => 2-Aminomuconate semialdehyde. 2-Amino-3-carboxymuconate semialdehyde <=> 2-Aminomuconate semialdehyde + CO2 (R04323, EC 4.1.1.45). Catalysed by aminocarboxymuconate-semialdehyde decarboxylase: LI99_32070.
3-Hydroxyanthranilate => Cinnavalininate. 2 3-Hydroxyanthranilate + 4 Oxygen <=> Cinnavalininate + 2 Superoxide + 2 Hydrogen peroxide + 2 H+ (R02670, EC 1.11.1.21, 1.11.1.6). Catalysed by catalase: LI99_17350, LI99_18430, LI99_30820; catalase-peroxidase: LI99_17225, LI99_18530, LI99_31560.
Indole-3-acetaldehyde => Indole-3-acetate. Indole-3-acetaldehyde + NAD+ + H2O <=> Indole-3-acetate + NADH + H+ (R02678, EC 1.2.1.3). Catalysed by aldehyde dehydrogenase (NAD+): LI99_01550, LI99_01635, LI99_02255, LI99_11140, LI99_12700, LI99_14335, LI99_16860, LI99_23740, LI99_28980.
(Indol-3-yl)acetamide => Indole-3-acetate. (Indol-3-yl)acetamide + H2O <=> Indole-3-acetate + Ammonia (R03096, EC 3.5.1.4). Catalysed by amidase: LI99_02400, LI99_12550, LI99_17445, LI99_19725, LI99_22230, LI99_32985.
3-Indoleacetonitrile => Indole-3-acetate. 3-Indoleacetonitrile + 2 H2O <=> Indole-3-acetate + Ammonia (R03093, EC 3.5.5.1). Catalysed by nitrilase: LI99_05570, LI99_20525, LI99_26560.
3-Indoleacetonitrile => (Indol-3-yl)acetamide. (Indol-3-yl)acetamide <=> 3-Indoleacetonitrile + H2O (R04020, EC 4.2.1.84). Catalysed by nitrile hydratase subunit alpha: LI99_01890; nitrile hydratase subunit beta: LI99_01885.
3-Hydroxykynurenamine => 4,8-Dihydroxyquinoline. 3-Hydroxykynurenamine + Oxygen <=> 4,8-Dihydroxyquinoline + Ammonia + Hydrogen peroxide (R04907, EC 1.4.3.4). Catalysed by monoamine oxidase: LI99_10150.
2-Oxoadipate => Glutaryl-CoA. 2-Oxoadipate + CoA + NAD+ <=> Glutaryl-CoA + CO2 + NADH + H+ (R01933, EC 1.2.1.-). Catalysed by dihydrolipoyl dehydrogenase: LI99_04490.
Glutaryl-CoA => Crotonoyl-CoA. Glutaryl-CoA + Electron-transferring flavoprotein <=> Crotonoyl-CoA + Reduced electron-transferring flavoprotein + CO2 (R02488, EC 1.3.8.6). Catalysed by glutaryl-CoA dehydrogenase: LI99_12275, LI99_26050, LI99_33050.
Crotonoyl-CoA => (S)-3-Hydroxybutanoyl-CoA. (S)-3-Hydroxybutanoyl-CoA <=> Crotonoyl-CoA + H2O (R03026, EC 4.2.1.17). Catalysed by enoyl-CoA hydratase: LI99_05205, LI99_11575, LI99_15615, LI99_23290, LI99_26100; 3-hydroxyacyl-CoA dehydrogenase / enoyl-CoA hydratase / 3-hydroxybutyryl-CoA epimerase: LI99_28290.
(S)-3-Hydroxybutanoyl-CoA => Acetoacetyl-CoA. (S)-3-Hydroxybutanoyl-CoA + NAD+ <=> Acetoacetyl-CoA + NADH + H+ (R01975, EC 1.1.1.35). Catalysed by 3-hydroxyacyl-CoA dehydrogenase / enoyl-CoA hydratase / 3-hydroxybutyryl-CoA epimerase: LI99_28290.
Acetoacetyl-CoA => Acetyl-CoA. 2 Acetyl-CoA <=> CoA + Acetoacetyl-CoA (R00238, EC 2.3.1.9). Catalysed by acetyl-CoA C-acetyltransferase: LI99_01865, LI99_09465, LI99_10990, LI99_11070, LI99_11130, LI99_17950, LI99_24335, LI99_26080, LI99_27300, LI99_27735, LI99_28295, LI99_29295.
5-Hydroxykynurenamine => 4,6-Dihydroxyquinoline. 5-Hydroxykynurenamine + H2O + Oxygen <=> 4,6-Dihydroxyquinoline + Ammonia + Hydrogen peroxide + H2O (R04908, EC 1.4.3.4). Catalysed by monoamine oxidase: LI99_10150.
Serotonin => 5-Hydroxyindoleacetaldehyde. Serotonin + H2O + Oxygen <=> 5-Hydroxyindoleacetaldehyde + Ammonia + Hydrogen peroxide (R02908, EC 1.4.3.4). Catalysed by monoamine oxidase: LI99_10150.
5-Hydroxyindoleacetaldehyde => 5-Hydroxyindoleacetate. 5-Hydroxyindoleacetaldehyde + NAD+ + H2O <=> 5-Hydroxyindoleacetate + H+ + NADH (R04903, EC 1.2.1.3). Catalysed by aldehyde dehydrogenase (NAD+): LI99_01550, LI99_01635, LI99_02255, LI99_11140, LI99_12700, LI99_14335, LI99_16860, LI99_23740, LI99_28980.
Tryptamine => Indole-3-acetaldehyde. Tryptamine + H2O + Oxygen <=> Indole-3-acetaldehyde + Ammonia + Hydrogen peroxide (R02173, EC 1.4.3.4). Catalysed by monoamine oxidase: LI99_10150.

Name of this pathway: Tryptophan metabolism - Mycolicibacterium smegmatis INHR1
KEGG pathway msn00380
Class: Metabolism > Amino acid metabolism
